A KEGG organism pathway
Organism: Gulosibacter molinativorax (Prokaryotes > Bacteria > Actinomycetota > Gulosibacter) (part 4 of 5)
Derived from the reference map by orthology, which does not show that the pathway is active here.

Further reactions:
* 3-Oxopropanoate <=> Acetyl-CoA. 3-Oxopropanoate + CoA + NADP+ <=> Acetyl-CoA + CO2 + NADPH + H+ (R00706, EC 1.2.1.18). Catalysed by malonate-semialdehyde dehydrogenase (acetylating) / methylmalonate-semialdehyde dehydrogenase: iolA.
* 2-Hydroxy-5-carboxymethylmuconate semialdehyde <=> 5-Carboxymethyl-2-hydroxymuconate. 2-Hydroxy-5-carboxymethylmuconate semialdehyde + NAD+ + H2O <=> 5-Carboxymethyl-2-hydroxymuconate + NADH + H+ (R04418, EC 1.2.1.60). Catalysed by 5-carboxymethyl-2-hydroxymuconic-semialdehyde dehydrogenase: hpaE (GMOLON4_1960).
* 2-Hydroxycyclohexane-1-carbonyl-CoA <=> 2-Oxocyclohexane-1-carbonyl-CoA. 2-Hydroxycyclohexane-1-carbonyl-CoA + NAD+ <=> 2-Oxocyclohexane-1-carbonyl-CoA + NADH + H+ (R05582, EC 1.1.1.-). Catalysed by 2-hydroxycyclohexanecarboxyl-CoA dehydrogenase: badH (GMOLON4_1018), fabG21 (GMOLON4_953).
* Ascorbate <=> L-Ascorbate 6-phosphate. Protein N(pi)-phospho-L-histidine + Ascorbate <=> Protein histidine + L-Ascorbate 6-phosphate (R07671, EC 2.7.1.194). Catalysed by ascorbate PTS system EIIA or EIIAB component: ulaC (GMOLON4_311); ascorbate PTS system EIIB component: ulaB (GMOLON4_310); ascorbate PTS system EIIC component: ulaA (GMOLON4_309).
* L-Serine <=> Pyruvate. L-Serine <=> Pyruvate + Ammonia (R00220, EC 4.3.1.19). Catalysed by threonine dehydratase: ilvA.
* L-Glutamate + L-Cysteine <=> gamma-L-Glutamyl-L-cysteine. ATP + L-Glutamate + L-Cysteine <=> ADP + Orthophosphate + gamma-L-Glutamyl-L-cysteine (R00894, EC 6.3.2.2). Catalysed by glutamate---cysteine ligase / carboxylate-amine ligase: ybdK (GMOLON4_10), GMOLON4_534.
* UDP-2-acetamido-3-amino-2,3-dideoxy-alpha-D-glucuronate <=> UDP-2,3-diacetamido-2,3-dideoxy-alpha-D-glucuronate. Acetyl-CoA + UDP-2-acetamido-3-amino-2,3-dideoxy-alpha-D-glucuronate <=> CoA + UDP-2,3-diacetamido-2,3-dideoxy-alpha-D-glucuronate (R10100, EC 2.3.1.201). Catalysed by UDP-2-acetamido-3-amino-2,3-dideoxy-glucuronate N-acetyltransferase: wbpD (GMOLON4_2041), wlbB (GMOLON4_2063).
* S-Adenosyl-L-methionine <=> S-Adenosyl-L-homocysteine. S-Adenosyl-L-methionine + DNA cytosine <=> S-Adenosyl-L-homocysteine + 5-Methylcytosine in DNA (R04858, EC 2.1.1.37). Catalysed by DNA (cytosine-5)-methyltransferase 1: aplIM (GMOLON4_483).
* 1D-myo-Inositol 3-phosphate <=> myo-Inositol. 1D-myo-Inositol 3-phosphate + H2O <=> myo-Inositol + Orthophosphate (R01187, EC 3.1.3.25). Catalysed by myo-inositol-1(or 4)-monophosphatase: suhB (GMOLON4_2750).
* L-Arginine <=> Agmatine. L-Arginine <=> Agmatine + CO2 (R00566, EC 4.1.1.19). Catalysed by arginine decarboxylase: ldcC (GMOLON4_371).
* Sulfite <=> Hydrogen sulfide. Hydrogen sulfide + 3 NADP+ + 3 H2O <=> Sulfite + 3 NADPH + 3 H+ (R00858, EC 1.8.1.2). Catalysed by sulfite reductase (NADPH) flavoprotein alpha-component: cysJ (GMOLON4_3101).
* Dihydrolipoylprotein <=> Lipoylprotein. Dihydrolipoylprotein + NAD+ <=> Lipoylprotein + NADH + H+ (R03815, EC 1.8.1.4). Catalysed by dihydrolipoyl dehydrogenase: lpdB.
* 1-Acyl-sn-glycerol 3-phosphate <=> Phosphatidate. Phosphatidate + CoA <=> 1-Acyl-sn-glycerol 3-phosphate + Acyl-CoA (R02241, EC 2.3.1.51). Catalysed by 1-acyl-sn-glycerol-3-phosphate acyltransferase: plsC (GMOLON4_576).
* UDP-2-acetamido-2,6-dideoxy-beta-L-arabino-hexos-4-ulose <=> UDP-2-acetamido-2,6-dideoxy-beta-L-lyxo-4-hexulose (R12553, EC 1.1.1.367). Catalysed by UDP-2-acetamido-2,6-beta-L-arabino-hexul-4-ose reductase: capF (GMOLON4_1660).
* UDP-2-acetamido-2,6-dideoxy-beta-L-lyxo-4-hexulose <=> UDP-2-acetamido-2,6-dideoxy-beta-L-talose. UDP-2-acetamido-2,6-dideoxy-beta-L-lyxo-4-hexulose + NADPH + H+ <=> UDP-2-acetamido-2,6-dideoxy-beta-L-talose + NADP+ (R12552, EC 1.1.1.367). Catalysed by UDP-2-acetamido-2,6-beta-L-arabino-hexul-4-ose reductase: capF.
* L-Ornithine <=> L-Glutamate 5-semialdehyde. L-Ornithine + 2-Oxoglutarate <=> L-Glutamate 5-semialdehyde + L-Glutamate (R00667, EC 2.6.1.13). Catalysed by ornithine--oxo-acid transaminase: rocD (GMOLON4_2580).
* Benzyl alcohol <=> Benzaldehyde. Benzyl alcohol + NAD+ <=> Benzaldehyde + NADH + H+ (R01763, EC 1.1.1.90). Catalysed by aryl-alcohol dehydrogenase: xylB.
* Phosphatidate <=> CDP-diacylglycerol. CTP + Phosphatidate <=> Diphosphate + CDP-diacylglycerol (R01799, EC 2.7.7.41). Catalysed by phosphatidate cytidylyltransferase: cdsA (GMOLON4_1345).
* L-Arogenate <=> L-Phenylalanine. L-Arogenate <=> L-Phenylalanine + H2O + CO2 (R00691, EC 4.2.1.51). Catalysed by prephenate dehydratase: pheA.
* Betaine aldehyde <=> Betaine. Betaine aldehyde + NAD+ + H2O <=> Betaine + NADH + 2 H+ (R02565, EC 1.2.1.8). Catalysed by betaine-aldehyde dehydrogenase: styD (GMOLON4_2498).
* Betaine aldehyde <=> Betaine. Betaine aldehyde + NADP+ + H2O <=> Betaine + NADPH + 2 H+ (R02566, EC 1.2.1.8). Catalysed by betaine-aldehyde dehydrogenase: styD.
* Hexadecanoic acid <=> Palmitoyl-CoA. ATP + Hexadecanoic acid + CoA <=> AMP + Palmitoyl-CoA + Diphosphate (R01280, EC 6.2.1.3). Catalysed by long-chain-fatty-acid---CoA ligase: fadD3 (GMOLON4_1186), fadD (GMOLON4_1240), fadD (GMOLON4_55), fadD (GMOLON4_575).
* D-Ribose 5-phosphate <=> 5-Phospho-alpha-D-ribose 1-diphosphate. ATP + D-Ribose 5-phosphate <=> AMP + 5-Phospho-alpha-D-ribose 1-diphosphate (R01049, EC 2.7.6.1). Catalysed by ribose-phosphate pyrophosphokinase: prs (GMOLON4_1465).
* D-Ribose 5-phosphate + D-Glyceraldehyde 3-phosphate + L-Glutamine <=> Pyridoxal phosphate. D-Ribose 5-phosphate + D-Glyceraldehyde 3-phosphate + L-Glutamine <=> Pyridoxal phosphate + L-Glutamate + 3 H2O + Orthophosphate (R10089, EC 4.3.3.6). Catalysed by pyridoxal 5'-phosphate synthase pdxS subunit: pdxS (GMOLON4_1787); pyridoxal 5'-phosphate synthase pdxT subunit: pdxT (GMOLON4_1786).
* 2-Oxoadipate <=> Glutaryl-CoA. 2-Oxoadipate + CoA + NAD+ <=> Glutaryl-CoA + CO2 + NADH + H+ (R01933, EC 1.2.1.-). Catalysed by dihydrolipoyl dehydrogenase: lpdB.
* Malonyl-[acyl-carrier protein] + Hexadecanoyl-[acp] <=> 3-Oxostearoyl-[acp]. Hexadecanoyl-[acp] + Malonyl-[acyl-carrier protein] <=> 3-Oxostearoyl-[acp] + Acyl-carrier protein + CO2 (R07762, EC 2.3.1.179). Catalysed by 3-oxoacyl-[acyl-carrier-protein] synthase II: kasA, fabB.
* 3-Oxostearoyl-[acp] <=> (3R)-3-Hydroxyoctadecanoyl-[acyl-carrier protein]. 3-Oxostearoyl-[acp] + NADPH + H+ <=> (3R)-3-Hydroxyoctadecanoyl-[acyl-carrier protein] + NADP+ (R07763, EC 1.1.1.100). Catalysed by 3-oxoacyl-[acyl-carrier protein] reductase: fabG.
* Octanoic acid <=> [Lipoyl-carrier protein E2]-N6-octanoyl-L-lysine. ATP + Octanoic acid + Lipoyl-carrier protein E2 <=> [Lipoyl-carrier protein E2]-N6-octanoyl-L-lysine + AMP + Diphosphate (R12429, EC 6.3.1.20). Catalysed by lipoate---protein ligase: lplA (GMOLON4_2582).
* Retinol <=> Retinal. Retinol + NAD+ <=> Retinal + NADH + H+ (R02124, EC 1.1.1.1). Catalysed by S-(hydroxymethyl)glutathione dehydrogenase / alcohol dehydrogenase: adhC (GMOLON4_1057), rph (GMOLON4_1974), adh (GMOLON4_3088), frmA (GMOLON4_806); alcohol dehydrogenase, propanol-preferring: adhP (GMOLON4_1496), adh (GMOLON4_1546), adhA (GMOLON4_510).
* CoA <=> Acyl-carrier protein. CoA + Apo-[acyl-carrier protein] <=> Adenosine 3',5'-bisphosphate + Acyl-carrier protein (R01625, EC 2.7.8.7). Catalysed by holo-[acyl-carrier protein] synthase: acpS (GMOLON4_3109).
* Acetoacetyl-CoA <=> Acetoacetate. Succinyl-CoA + Acetoacetate <=> Succinate + Acetoacetyl-CoA (R00410, EC 2.8.3.5). Catalysed by 3-oxoacid CoA-transferase subunit A: scoA (GMOLON4_2250); 3-oxoacid CoA-transferase subunit B: scoB (GMOLON4_2249).
* Acetoacetyl-CoA <=> (S)-3-Hydroxybutanoyl-CoA. (S)-3-Hydroxybutanoyl-CoA + NADP+ <=> Acetoacetyl-CoA + NADPH + H+ (R01976, EC 1.1.1.157). Catalysed by 3-hydroxybutyryl-CoA dehydrogenase: hbd, paaH, mmgB.
* 3-Oxopropanoate <=> beta-Alanine. beta-Alanine + 2-Oxoglutarate <=> 3-Oxopropanoate + L-Glutamate (R00908, EC 2.6.1.19, 2.6.1.55). Catalysed by 4-aminobutyrate aminotransferase / (S)-3-amino-2-methylpropionate transaminase / 5-aminovalerate transaminase: gabT; taurine---2-oxoglutarate transaminase: tpa (GMOLON4_2282).
* Propanoyl-CoA <=> Propanoyl phosphate. Propanoyl-CoA + Orthophosphate <=> Propanoyl phosphate + CoA (R00921, EC 2.3.1.8). Catalysed by phosphate acetyltransferase: ptaA.
* Propanoyl-CoA <=> 2-Methylacetoacetyl-CoA. Propanoyl-CoA + Acetyl-CoA <=> CoA + 2-Methylacetoacetyl-CoA (R00927, EC 2.3.1.16). Catalysed by acetyl-CoA acyltransferase: atoB, fadA.
* Propanoyl-CoA <=> Enzyme N6-(S-propyldihydrolipoyl)lysine. Propanoyl-CoA + Enzyme N6-(dihydrolipoyl)lysine <=> CoA + Enzyme N6-(S-propyldihydrolipoyl)lysine (R10998, EC 2.3.1.168). Catalysed by 2-oxoisovalerate dehydrogenase E2 component (dihydrolipoyl transacylase): sucB, bkdC.
* Fumarate <=> L-Aspartate. L-Aspartate <=> Fumarate + Ammonia (R00490, EC 4.3.1.1). Catalysed by aspartate ammonia-lyase: aspA (GMOLON4_1098).
* L-Glutamate <=> L-Glutamine. L-Glutamine + H2O <=> L-Glutamate + Ammonia (R00256, EC 3.5.1.2, 6.3.5.5). Catalysed by glutaminase: glsA (GMOLON4_779); carbamoyl-phosphate synthase large subunit: carB; carbamoyl-phosphate synthase small subunit: carA; phosphoribosylformylglycinamidine synthase subunit PurQ / glutaminase: purQ.
* L-Glutamate <=> D-Glutamate (R00260, EC 5.1.1.3). Catalysed by glutamate racemase: murI (GMOLON4_1230).
* 2-Oxoglutarate <=> L-Glutamate. 2 L-Glutamate + NADP+ <=> L-Glutamine + 2-Oxoglutarate + NADPH + H+ (R00114, EC 1.4.1.13). Catalysed by glutamate synthase (NADPH) large chain: gltB; glutamate synthase (NADPH) small chain: gltD.
* L-Glutamate <=> (S)-1-Pyrroline-5-carboxylate. (S)-1-Pyrroline-5-carboxylate + NAD+ + 2 H2O <=> L-Glutamate + NADH + H+ (R00707, EC 1.2.1.88). Catalysed by RHH-type transcriptional regulator, proline utilization regulon repressor / proline dehydrogenase / delta 1-pyrroline-5-carboxylate dehydrogenase: putA.
* 2-Oxoglutarate <=> L-Glutamate. L-Glutamate + NAD+ + H2O <=> 2-Oxoglutarate + Ammonia + NADH + H+ (R00243, EC 1.4.1.3). Catalysed by glutamate dehydrogenase (NAD(P)+): gdhA.
* (4R)-4-Hydroxy-2-oxoglutarate <=> L-erythro-4-Hydroxyglutamate. L-erythro-4-Hydroxyglutamate + 2-Oxoglutarate <=> (4R)-4-Hydroxy-2-oxoglutarate + L-Glutamate (R05052, EC 2.6.1.1). Catalysed by aspartate aminotransferase: aspC.
* L-erythro-4-Hydroxyglutamate <=> L-1-Pyrroline-3-hydroxy-5-carboxylate. L-1-Pyrroline-3-hydroxy-5-carboxylate + NAD+ + 2 H2O <=> L-erythro-4-Hydroxyglutamate + NADH + H+ (R04444, EC 1.2.1.88). Catalysed by RHH-type transcriptional regulator, proline utilization regulon repressor / proline dehydrogenase / delta 1-pyrroline-5-carboxylate dehydrogenase: putA.
* L-erythro-4-Hydroxyglutamate <=> L-1-Pyrroline-3-hydroxy-5-carboxylate. L-1-Pyrroline-3-hydroxy-5-carboxylate + NADP+ + 2 H2O <=> L-erythro-4-Hydroxyglutamate + NADPH + H+ (R04445, EC 1.2.1.88). Catalysed by RHH-type transcriptional regulator, proline utilization regulon repressor / proline dehydrogenase / delta 1-pyrroline-5-carboxylate dehydrogenase: putA.
* L-erythro-4-Hydroxyglutamate <=> L-4-Hydroxyglutamate semialdehyde. L-erythro-4-Hydroxyglutamate + NADH + H+ <=> L-4-Hydroxyglutamate semialdehyde + NAD+ + H2O (R05051, EC 1.2.1.88). Catalysed by RHH-type transcriptional regulator, proline utilization regulon repressor / proline dehydrogenase / delta 1-pyrroline-5-carboxylate dehydrogenase: putA.
* Glyoxylate <=> Glycolate. Glycolate + Acceptor <=> Glyoxylate + Reduced acceptor (R00476, EC 1.1.99.14). Catalysed by glycolate dehydrogenase FAD-linked subunit: ldhd.
* Pyridoxine <=> Pyridoxine phosphate. ATP + Pyridoxine <=> ADP + Pyridoxine phosphate (R01909, EC 2.7.1.35). Catalysed by pyridoxine kinase: pdxK (GMOLON4_2312).
* Glycine <=> L-Threonine. L-Threonine <=> Glycine + Acetaldehyde (R00751, EC 4.1.2.48). Catalysed by threonine aldolase: ltaE (GMOLON4_2958).
* alpha-Aminopropiononitrile <=> Alanine. alpha-Aminopropiononitrile + 2 H2O <=> Alanine + Ammonia (R03542, EC 3.5.5.1). Catalysed by nitrilase: nitA (GMOLON4_2233).
* gamma-Amino-gamma-cyanobutanoate <=> Glutamate. gamma-Amino-gamma-cyanobutanoate + 2 H2O <=> Glutamate + Ammonia (R01887, EC 3.5.5.1). Catalysed by nitrilase: nitA.
* Acetate <=> Acetyl adenylate. ATP + Acetate <=> Diphosphate + Acetyl adenylate (R00316, EC 6.2.1.1). Catalysed by acetyl-CoA synthetase: acs, acsA.
* Acetyl adenylate <=> Acetyl-CoA. Acetyl adenylate + CoA <=> AMP + Acetyl-CoA (R00236, EC 6.2.1.1). Catalysed by acetyl-CoA synthetase: acs, acsA.
* Acetaldehyde <=> Acetate. Acetaldehyde + NADP+ + H2O <=> Acetate + NADPH + H+ (R00711, EC 1.2.1.-). Catalysed by aldehyde dehydrogenase: thcA (GMOLON4_744).
* Acetyl phosphate <=> Acetate. Acetyl phosphate + H2O <=> Acetate + Orthophosphate (R00317, EC 3.6.1.7). Catalysed by acylphosphatase: acyP (GMOLON4_1373).
* Pyruvate <=> Acetyl-CoA. Pyruvate + CoA + NAD+ <=> Acetyl-CoA + CO2 + NADH + H+ (R00209, EC 1.2.1.104). Catalysed by pyruvate dehydrogenase E1 component: aceE (GMOLON4_1025); dihydrolipoyl dehydrogenase: lpdB; pyruvate dehydrogenase E2 component (dihydrolipoyllysine-residue acetyltransferase): aceF (GMOLON4_865).
* Pyruvate <=> (S)-Lactate. (S)-Lactate + NAD+ <=> Pyruvate + NADH + H+ (R00703, EC 1.1.1.27). Catalysed by L-lactate dehydrogenase: ldh (GMOLON4_2242).
* L-Cysteate <=> 3-Sulfopyruvate. L-Cysteate + 2-Oxoglutarate <=> 3-Sulfopyruvate + L-Glutamate (R02433, EC 2.6.1.1). Catalysed by aspartate aminotransferase: aspC.
* D-Alanine <=> D-Alanyl-D-alanine. ATP + 2 D-Alanine <=> ADP + Orthophosphate + D-Alanyl-D-alanine (R01150, EC 6.3.2.4). Catalysed by D-alanine-D-alanine ligase: ddl (GMOLON4_1755), ddl (GMOLON4_2443).
* Pyruvate <=> Mercaptopyruvate. Mercaptopyruvate + Thioredoxin <=> Hydrogen sulfide + Pyruvate + Thioredoxin disulfide (R03105, EC 2.8.1.2). Catalysed by thiosulfate/3-mercaptopyruvate sulfurtransferase: sseA (GMOLON4_661).
* 3-Sulfinylpyruvate <=> 3-Sulfino-L-alanine. 3-Sulfino-L-alanine + 2-Oxoglutarate <=> 3-Sulfinylpyruvate + L-Glutamate (R02619, EC 2.6.1.1). Catalysed by aspartate aminotransferase: aspC.
* L-Cysteine + [Enzyme]-cysteine <=> [Enzyme]-S-sulfanylcysteine. [Enzyme]-cysteine + L-Cysteine <=> [Enzyme]-S-sulfanylcysteine + L-Alanine (R07460, EC 2.8.1.7). Catalysed by cysteine desulfurase: nifS (GMOLON4_3069), iscS (GMOLON4_41).
* 3-Sulfino-L-alanine <=> Hypotaurine. 3-Sulfino-L-alanine <=> Hypotaurine + CO2 (R02466, EC 4.1.1.15). Catalysed by glutamate decarboxylase: gadB.
* Taurine <=> L-Cysteate. L-Cysteate <=> Taurine + CO2 (R01682, EC 4.1.1.15). Catalysed by glutamate decarboxylase: gadB.
* Taurine <=> Sulfoacetaldehyde. Taurine + 2-Oxoglutarate <=> Sulfoacetaldehyde + L-Glutamate (R01684, EC 2.6.1.55). Catalysed by taurine---2-oxoglutarate transaminase: tpa.
* Mercaptopyruvate <=> L-Cysteine. L-Cysteine + 2-Oxoglutarate <=> Mercaptopyruvate + Glutamate (R00896, EC 2.6.1.1). Catalysed by aspartate aminotransferase: aspC.
* Phosphoenolpyruvate <=> Pyruvate. Nucleoside triphosphate + Pyruvate <=> NDP + Phosphoenolpyruvate (R02320, EC 2.7.1.40). Catalysed by pyruvate kinase: pykA.
* Oxaloacetate <=> L-Aspartate. L-Aspartate + H2O + Oxygen <=> Oxaloacetate + Ammonia + Hydrogen peroxide (R00357, EC 1.4.3.16). Catalysed by L-aspartate oxidase: nadB.
* 2-Oxoglutarate <=> Succinyl-CoA. 2-Oxoglutarate + CoA + NAD+ <=> Succinyl-CoA + CO2 + NADH + H+ (R08549, EC 1.2.1.105). Catalysed by dihydrolipoyl dehydrogenase: lpdB; multifunctional 2-oxoglutarate metabolism enzyme: kgd.
* D-Glutamate <=> D-Glutamine. D-Glutamine + H2O <=> D-Glutamate + Ammonia (R01579, EC 3.5.1.2). Catalysed by glutaminase: glsA; phosphoribosylformylglycinamidine synthase subunit PurQ / glutaminase: purQ.
* Succinate semialdehyde <=> 2,4-Dihydroxyhept-2-enedioate. Succinate semialdehyde + Pyruvate <=> 2,4-Dihydroxyhept-2-enedioate (R01647, EC 4.1.2.52). Catalysed by 4-hydroxy-2-oxoheptanedioate aldolase: hpcH (GMOLON4_1971).
* 2-Hydroxy-6-oxoocta-2,4,7-trienoate <=> 3-Vinylcatechol. 3-Vinylcatechol + Oxygen <=> 2-Hydroxy-6-oxoocta-2,4,7-trienoate (R05404, EC 1.13.11.2). Catalysed by catechol 2,3-dioxygenase: catE.
* 2-Methylpropanoyl-CoA <=> 2-Methylprop-2-enoyl-CoA. 2-Methylpropanoyl-CoA + Acceptor <=> 2-Methylprop-2-enoyl-CoA + Reduced acceptor (R02661, EC 1.3.8.7). Catalysed by acyl-CoA dehydrogenase: bbsG.
* (S)-Methylmalonate semialdehyde <=> Propanoyl-CoA. (S)-Methylmalonate semialdehyde + CoA + NAD+ <=> Propanoyl-CoA + CO2 + NADH + H+ (R00935, EC 1.2.1.27). Catalysed by malonate-semialdehyde dehydrogenase (acetylating) / methylmalonate-semialdehyde dehydrogenase: iolA.
* (S)-Methylmalonate semialdehyde <=> L-3-Aminoisobutanoate. L-3-Aminoisobutanoate + 2-Oxoglutarate <=> (S)-Methylmalonate semialdehyde + L-Glutamate (R04188, EC 2.6.1.22). Catalysed by 4-aminobutyrate aminotransferase / (S)-3-amino-2-methylpropionate transaminase / 5-aminovalerate transaminase: gabT.
* 2-Methylpropanoyl-CoA <=> [Dihydrolipoyllysine-residue (2-methylpropanoyl)transferase] S-(2-methylpropanoyl)dihydrolipoyllysine. 2-Methylpropanoyl-CoA + Enzyme N6-(dihydrolipoyl)lysine <=> CoA + [Dihydrolipoyllysine-residue (2-methylpropanoyl)transferase] S-(2-methylpropanoyl)dihydrolipoyllysine (R02662, EC 2.3.1.168). Catalysed by 2-oxoisovalerate dehydrogenase E2 component (dihydrolipoyl transacylase): sucB, bkdC.
* D-Phenylalanine <=> Phenylpyruvate. D-Phenylalanine + H2O + Quinone <=> Phenylpyruvate + Ammonia + Hydroquinone (R01374, EC 1.4.5.1). Catalysed by D-amino-acid dehydrogenase: dadA (GMOLON4_3089).
* Mandelonitrile <=> Prunasin. Prunasin + H2O <=> Mandelonitrile + D-Glucose (R02558, EC 3.2.1.21). Catalysed by beta-glucosidase: bglB (GMOLON4_1857).
* Prunasin <=> Amygdalin. Prunasin + D-Glucose <=> Amygdalin + H2O (R02985, EC 3.2.1.21). Catalysed by beta-glucosidase: bglB.
* Quercetin <=> Isoquercitrin. Isoquercitrin + H2O <=> Quercetin + beta-D-Glucose (R13065, EC 3.2.1.21). Catalysed by beta-glucosidase: bglB.
* Itaconate <=> Itaconyl-CoA. ATP + Itaconate + CoA <=> ADP + Orthophosphate + Itaconyl-CoA (R02404, EC 6.2.1.5). Catalysed by succinyl-CoA synthetase alpha subunit: sucD; succinyl-CoA synthetase beta subunit: sucC.
* GTP <=> Guanosine 3'-diphosphate 5'-triphosphate. ATP + GTP <=> AMP + Guanosine 3'-diphosphate 5'-triphosphate (R00429, EC 2.7.6.5). Catalysed by GTP diphosphokinase / guanosine-3',5'-bis(diphosphate) 3'-diphosphatase: relA (GMOLON4_693).
* Guanosine 3'-diphosphate 5'-triphosphate <=> Guanosine 3',5'-bis(diphosphate). Guanosine 3'-diphosphate 5'-triphosphate + H2O <=> Guanosine 3',5'-bis(diphosphate) + Orthophosphate (R03409, EC 3.6.1.11, 3.6.1.40). Catalysed by exopolyphosphatase / guanosine-5'-triphosphate,3'-diphosphate pyrophosphatase: ppx (GMOLON4_2018).
* Guanosine 3',5'-bis(diphosphate) <=> GDP. Guanosine 3',5'-bis(diphosphate) + H2O <=> GDP + Diphosphate (R00336, EC 3.1.7.2). Catalysed by GTP diphosphokinase / guanosine-3',5'-bis(diphosphate) 3'-diphosphatase: relA.
* GDP <=> GTP. GTP + Pyruvate <=> GDP + Phosphoenolpyruvate (R00430, EC 2.7.1.40). Catalysed by pyruvate kinase: pykA.
* Guanine <=> GMP. GMP + Diphosphate <=> Guanine + 5-Phospho-alpha-D-ribose 1-diphosphate (R01229, EC 2.4.2.8). Catalysed by hypoxanthine phosphoribosyltransferase: hptA (GMOLON4_2079).
* Xanthine <=> Xanthosine 5'-phosphate. Xanthosine 5'-phosphate + Diphosphate <=> Xanthine + 5-Phospho-alpha-D-ribose 1-diphosphate (R02142, EC 2.4.2.8). Catalysed by hypoxanthine phosphoribosyltransferase: hptA.
* Xanthosine 5'-phosphate <=> Xanthosine. Xanthosine 5'-phosphate + H2O <=> Xanthosine + Orthophosphate (R02719, EC 3.1.3.5). Catalysed by 5'-nucleotidase: nagD.
* Xanthosine <=> Xanthine. Xanthosine + Orthophosphate <=> Xanthine + alpha-D-Ribose 1-phosphate (R02297, EC 2.4.2.1). Catalysed by purine-nucleoside phosphorylase: deoD.
* dGTP <=> dGMP. dGTP + H2O <=> dGMP + Diphosphate (R01855, EC 3.6.1.-). Catalysed by XTP/dITP diphosphohydrolase: ntpA (GMOLON4_1228).
* dGTP <=> Deoxyguanosine. dGTP + H2O <=> Deoxyguanosine + Triphosphate (R01856, EC 3.1.5.1). Catalysed by dGTPase: dgt (GMOLON4_1065).
* Deoxyguanosine <=> dGMP. dGMP + H2O <=> Deoxyguanosine + Orthophosphate (R01968, EC 3.1.3.5). Catalysed by 5'-nucleotidase: nagD.
* Deoxyguanosine <=> Guanine. Deoxyguanosine + Orthophosphate <=> Guanine + 2-Deoxy-D-ribose 1-phosphate (R01969, EC 2.4.2.1). Catalysed by purine-nucleoside phosphorylase: deoD.
* Tetrahydrofolate <=> 10-Formyltetrahydrofolate. 10-Formyltetrahydrofolate + H2O <=> Formate + Tetrahydrofolate (R00944, EC 3.5.1.10). Catalysed by formyltetrahydrofolate deformylase: purU (GMOLON4_3148).
* Tetrahydrofolate <=> 10-Formyltetrahydrofolate. L-Methionyl-tRNA + 10-Formyltetrahydrofolate <=> Tetrahydrofolate + N-Formylmethionyl-tRNA (R03940, EC 2.1.2.9). Catalysed by methionyl-tRNA formyltransferase: fmt (GMOLON4_722).
* Tetrahydrofolate <=> 5,10-Methenyltetrahydrofolate. 5'-Phosphoribosylglycinamide + 5,10-Methenyltetrahydrofolate + H2O <=> 5'-Phosphoribosyl-N-formylglycinamide + Tetrahydrofolate (R04326, EC 2.1.2.2). Catalysed by phosphoribosylglycinamide formyltransferase 1: purN.
* L-Methionine <=> Methanethiol. O-Acetyl-L-homoserine + Methanethiol <=> L-Methionine + Acetate (R00651, EC 2.5.1.49). Catalysed by O-acetylhomoserine (thiol)-lyase: metY (GMOLON4_1168).
* Thiosulfate <=> Sulfite. Thiosulfate + Cyanide ion <=> Sulfite + Thiocyanate (R01931, EC 2.8.1.1). Catalysed by thiosulfate/3-mercaptopyruvate sulfurtransferase: sseA.
* Adenylyl sulfate <=> P1,P4-Bis(5'-adenosyl)tetraphosphate. Adenylyl sulfate + ATP <=> Sulfate + P1,P4-Bis(5'-adenosyl)tetraphosphate (R01618, EC 2.7.7.53). Catalysed by ATP adenylyltransferase: GMOLON4_684.
* Adenosine <=> Adenine. Adenosine + Orthophosphate <=> Adenine + alpha-D-Ribose 1-phosphate (R01561, EC 2.4.2.1). Catalysed by purine-nucleoside phosphorylase: deoD.
* AMP <=> Adenine. AMP + Diphosphate <=> Adenine + 5-Phospho-alpha-D-ribose 1-diphosphate (R00190, EC 2.4.2.7). Catalysed by adenine phosphoribosyltransferase: apt (GMOLON4_1016).
* P1,P4-Bis(5'-adenosyl)tetraphosphate <=> ADP. ADP + ATP <=> Orthophosphate + P1,P4-Bis(5'-adenosyl)tetraphosphate (R00126, EC 2.7.7.53). Catalysed by ATP adenylyltransferase: GMOLON4_684.
* dATP <=> dADP. dATP + Pyruvate <=> dADP + Phosphoenolpyruvate (R01138, EC 2.7.1.40). Catalysed by pyruvate kinase: pykA.
* dADP <=> dAMP. ATP + dAMP <=> ADP + dADP (R01547, EC 2.7.4.3). Catalysed by adenylate kinase: adk.
* dAMP <=> Deoxyadenosine. dAMP + H2O <=> Deoxyadenosine + Orthophosphate (R02088, EC 3.1.3.5). Catalysed by 5'-nucleotidase: nagD.
* Deoxyadenosine <=> Deoxyinosine. Deoxyadenosine + H2O <=> Deoxyinosine + Ammonia (R02556, EC 3.5.4.4). Catalysed by adenosine deaminase: add.
* Deoxyadenosine <=> Adenine. Deoxyadenosine + Orthophosphate <=> Adenine + 2-Deoxy-D-ribose 1-phosphate (R02557, EC 2.4.2.1). Catalysed by purine-nucleoside phosphorylase: deoD.
* Dimethyl sulfone <=> Methanesulfonic acid. Dimethyl sulfone + 2 Reduced FMN + 2 Oxygen <=> Methanesulfonic acid + Formaldehyde + 2 FMN + 2 H2O (R10203, EC 1.14.14.35). Catalysed by dimethylsulfone monooxygenase: msuD (GMOLON4_1778).
* Methanesulfonic acid <=> Sulfite. Methanesulfonic acid + Reduced FMN + Oxygen <=> FMN + Sulfite + H2O + Formaldehyde (R10206, EC 1.14.14.34, 1.14.14.5). Catalysed by FMN reductase: msuE (GMOLON4_1053); alkanesulfonate monooxygenase: ssuD (GMOLON4_2091).
* 1-(5'-Phosphoribosyl)-5-amino-4-imidazolecarboxamide <=> 5-Amino-4-imidazolecarboxyamide. 1-(5'-Phosphoribosyl)-5-amino-4-imidazolecarboxamide + Diphosphate <=> 5-Amino-4-imidazolecarboxyamide + 5-Phospho-alpha-D-ribose 1-diphosphate (R04378, EC 2.4.2.7). Catalysed by adenine phosphoribosyltransferase: apt.
* Hypoxanthine <=> Deoxyinosine. Deoxyinosine + Orthophosphate <=> Hypoxanthine + 2-Deoxy-D-ribose 1-phosphate (R02748, EC 2.4.2.1). Catalysed by purine-nucleoside phosphorylase: deoD.
* IMP <=> Hypoxanthine. IMP + Diphosphate <=> Hypoxanthine + 5-Phospho-alpha-D-ribose 1-diphosphate (R01132, EC 2.4.2.8). Catalysed by hypoxanthine phosphoribosyltransferase: hptA.
* IMP <=> GMP. IMP + Ammonia + NADP+ <=> GMP + NADPH + H+ (R01134, EC 1.7.1.7). Catalysed by GMP reductase: guaB (GMOLON4_1175).
* Dimethylallyl diphosphate <=> tRNA containing 6-isopentenyladenosine. Dimethylallyl diphosphate + tRNA adenine <=> Diphosphate + tRNA containing 6-isopentenyladenosine (R01122, EC 2.5.1.75). Catalysed by tRNA dimethylallyltransferase: miaA (GMOLON4_335).
* 3-Methyl-2-oxobutanoic acid <=> [Dihydrolipoyllysine-residue (2-methylpropanoyl)transferase] S-(2-methylpropanoyl)dihydrolipoyllysine. 3-Methyl-2-oxobutanoic acid + Enzyme N6-(lipoyl)lysine <=> [Dihydrolipoyllysine-residue (2-methylpropanoyl)transferase] S-(2-methylpropanoyl)dihydrolipoyllysine + CO2 (R01701, EC 1.2.4.4). Catalysed by 2-oxoisovalerate dehydrogenase E1 component subunit alpha: pdhA, bkdF; 2-oxoisovalerate dehydrogenase E1 component subunit beta: pdhB, bkdB.
* 2-Oxobutanoate <=> 2-(alpha-Hydroxypropyl)thiamine diphosphate. 2-Oxobutanoate + Thiamin diphosphate <=> 2-(alpha-Hydroxypropyl)thiamine diphosphate + CO2 (R10996, EC 1.2.4.4). Catalysed by 2-oxoisovalerate dehydrogenase E1 component subunit alpha: pdhA, bkdF; 2-oxoisovalerate dehydrogenase E1 component subunit beta: pdhB, bkdB.
* 2-(alpha-Hydroxypropyl)thiamine diphosphate <=> Enzyme N6-(S-propyldihydrolipoyl)lysine. 2-(alpha-Hydroxypropyl)thiamine diphosphate + Enzyme N6-(lipoyl)lysine <=> Enzyme N6-(S-propyldihydrolipoyl)lysine + Thiamin diphosphate (R10997, EC 1.2.4.4). Catalysed by 2-oxoisovalerate dehydrogenase E1 component subunit alpha: pdhA, bkdF; 2-oxoisovalerate dehydrogenase E1 component subunit beta: pdhB, bkdB.
* (S)-3-Methyl-2-oxopentanoic acid <=> [Dihydrolipoyllysine-residue (2-methylpropanoyl)transferase] S-(2-methylbutanoyl)dihydrolipoyllysine. (S)-3-Methyl-2-oxopentanoic acid + Enzyme N6-(lipoyl)lysine <=> [Dihydrolipoyllysine-residue (2-methylpropanoyl)transferase] S-(2-methylbutanoyl)dihydrolipoyllysine + CO2 (R04225, EC 1.2.4.4). Catalysed by 2-oxoisovalerate dehydrogenase E1 component subunit alpha: pdhA, bkdF; 2-oxoisovalerate dehydrogenase E1 component subunit beta: pdhB, bkdB.
* (S)-2-Methylbutanoyl-CoA <=> [Dihydrolipoyllysine-residue (2-methylpropanoyl)transferase] S-(2-methylbutanoyl)dihydrolipoyllysine. (S)-2-Methylbutanoyl-CoA + Enzyme N6-(dihydrolipoyl)lysine <=> CoA + [Dihydrolipoyllysine-residue (2-methylpropanoyl)transferase] S-(2-methylbutanoyl)dihydrolipoyllysine (R03174, EC 2.3.1.168). Catalysed by 2-oxoisovalerate dehydrogenase E2 component (dihydrolipoyl transacylase): sucB, bkdC.
* D-Fructose 1-phosphate <=> Glycerone phosphate. D-Fructose 1-phosphate <=> Glycerone phosphate + D-Glyceraldehyde (R02568, EC 4.1.2.13). Catalysed by fructose-bisphosphate aldolase, class II: fba.
* D-Fructose 1-phosphate <=> D-Fructose 1,6-bisphosphate. ATP + D-Fructose 1-phosphate <=> ADP + D-Fructose 1,6-bisphosphate (R13203, EC 2.7.1.56). Catalysed by 1-phosphofructokinase: pfkB (GMOLON4_1968).
* D-Fructose <=> D-Fructose 1-phosphate. Protein N(pi)-phospho-L-histidine + D-Fructose <=> Protein histidine + D-Fructose 1-phosphate (R03232, EC 2.7.1.202). Catalysed by fructose PTS system EIIBC or EIIC component: ptsF (GMOLON4_1967).
* beta-D-Glucose <=> beta-D-Glucose 6-phosphate. Polyphosphate + beta-D-Glucose <=> Polyphosphate + beta-D-Glucose 6-phosphate (R02187, EC 2.7.1.63). Catalysed by polyphosphate glucokinase: ppgK.
* CTP <=> CMP. CTP + H2O <=> CMP + Diphosphate (R00515, EC 3.6.1.-). Catalysed by nucleoside triphosphate pyrophosphatase: maf (GMOLON4_2928).
* CMP <=> Cytidine. CMP + H2O <=> Cytidine + Orthophosphate (R00511, EC 3.1.3.5). Catalysed by 5'-nucleotidase: nagD.
* Cytidine <=> Uridine. Cytidine + H2O <=> Uridine + Ammonia (R01878, EC 3.5.4.5). Catalysed by cytidine deaminase: cdd (GMOLON4_2917).
* CMP <=> Cytidine. ATP + Cytidine <=> ADP + CMP (R00513, EC 2.7.1.48). Catalysed by uridine kinase: udk (GMOLON4_2845).
* CMP <=> Cytidine. UTP + Cytidine <=> UDP + CMP (R00516). Catalysed by uridine kinase: udk.
* CMP <=> Cytidine. GTP + Cytidine <=> GDP + CMP (R00517, EC 2.7.1.48). Catalysed by uridine kinase: udk.
* CMP <=> Cytidine. dATP + Cytidine <=> dADP + CMP (R01548). Catalysed by uridine kinase: udk.
* CMP <=> Cytidine. dGTP + Cytidine <=> dGDP + CMP (R02091). Catalysed by uridine kinase: udk.
* CMP <=> Cytidine. dCTP + Cytidine <=> dCDP + CMP (R02371). Catalysed by uridine kinase: udk.
* CMP <=> Cytidine. dUTP + Cytidine <=> dUDP + CMP (R02372). Catalysed by uridine kinase: udk.
* CDP <=> CMP. ATP + CMP <=> ADP + CDP (R00512, EC 2.7.4.25). Catalysed by CMP/dCMP kinase: cmk (GMOLON4_392).
* dCTP <=> dUTP. dCTP + H2O <=> dUTP + Ammonia (R02325, EC 3.5.4.13). Catalysed by dCTP deaminase: dcd (GMOLON4_2521).
* dUDP <=> dUMP. ATP + dUMP <=> ADP + dUDP (R02098, EC 2.7.4.9). Catalysed by dTMP kinase: tmk.
* L-Serine <=> 5,10-Methylenetetrahydromethanopterin. L-Serine + 5,6,7,8-Tetrahydromethanopterin <=> 5,10-Methylenetetrahydromethanopterin + Glycine + H2O (R09099, EC 2.1.2.1). Catalysed by glycine hydroxymethyltransferase: glyA.
* Uroporphyrinogen I <=> Coproporphyrinogen I. Uroporphyrinogen I <=> Coproporphyrinogen I + 4 CO2 (R04972, EC 4.1.1.37). Catalysed by uroporphyrinogen decarboxylase: hemE.
* Heme <=> Heme O. Heme + H2O + trans,trans-Farnesyl diphosphate <=> Heme O + Diphosphate (R07411, EC 2.5.1.141). Catalysed by heme o synthase: ctaB (GMOLON4_765).
* Heme O <=> Heme A. Heme O + H2O + 2 Acceptor <=> Heme A + 2 Reduced acceptor (R07412, EC 1.17.99.9). Catalysed by heme a synthase: ctaA (GMOLON4_767).
* alpha-D-Ribose 1-phosphate <=> D-Ribose 5-phosphate (R01057, EC 5.4.2.2). Catalysed by phosphoglucomutase: pgm.
* UMP <=> UTP. UTP + H2O <=> UMP + Diphosphate (R00662, EC 3.6.1.-). Catalysed by nucleoside triphosphate pyrophosphatase: maf.
* UMP <=> Uridine. UMP + H2O <=> Uridine + Orthophosphate (R00963, EC 3.1.3.5). Catalysed by 5'-nucleotidase: nagD.
* UMP <=> Uracil. UMP + Diphosphate <=> Uracil + 5-Phospho-alpha-D-ribose 1-diphosphate (R00966, EC 2.4.2.9). Catalysed by uracil phosphoribosyltransferase: upp (GMOLON4_2697); pyrimidine operon attenuation protein / uracil phosphoribosyltransferase: pyrR (GMOLON4_710).
* UMP <=> Uridine. UTP + Uridine <=> UDP + UMP (R00967). Catalysed by uridine kinase: udk.
* UMP <=> Uridine. GTP + Uridine <=> GDP + UMP (R00968, EC 2.7.1.48). Catalysed by uridine kinase: udk.
* UMP <=> Uridine. ITP + Uridine <=> IDP + UMP (R00970). Catalysed by uridine kinase: udk.
* UMP <=> Uridine. dGTP + Uridine <=> dGDP + UMP (R01880). Catalysed by uridine kinase: udk.
* UMP <=> Uridine. dTTP + Uridine <=> dTDP + UMP (R02097). Catalysed by uridine kinase: udk.
* UMP <=> Uridine. dCTP + Uridine <=> dCDP + UMP (R02327). Catalysed by uridine kinase: udk.
* UMP <=> Uridine. dUTP + Uridine <=> dUDP + UMP (R02332). Catalysed by uridine kinase: udk.
* Thiamin diphosphate <=> Thiamin monophosphate. Thiamin diphosphate + H2O <=> Thiamin monophosphate + Orthophosphate (R00615, EC 3.6.1.-). Catalysed by ribosome biogenesis GTPase / thiamine phosphate phosphatase: rsgA.
* Thiamin diphosphate <=> Thiamin triphosphate. Thiamin diphosphate + ADP <=> Thiamin triphosphate + AMP (R11319, EC 2.7.4.3). Catalysed by adenylate kinase: adk.
* Inositol 1-phosphate <=> myo-Inositol. Inositol 1-phosphate + H2O <=> myo-Inositol + Orthophosphate (R01185, EC 3.1.3.25). Catalysed by myo-inositol-1(or 4)-monophosphatase: suhB.
* Menaquinone <=> Menaquinol. Menaquinone + H+ + NADH <=> Menaquinol + NAD+ (R02964, EC 1.6.5.2). Catalysed by NAD(P)H dehydrogenase (quinone): qorB (GMOLON4_1656).

The pathway described above: Metabolic pathways - Gulosibacter molinativorax
KEGG pathway gmn01100
